One subsystem of . (ModelSEED/MicrobiomeNotebooks), a genome-scale metabolic model of Dorea longicatena DSM 13814: 13 reactions and 11 genes.
The model file names no subsystems; reactions are grouped by the subsystem or pathway that their identifiers have in BiGG, VMH, KEGG or MetaCyc, so a group may be only a fragment of its pathway.

1. (R)-2,3-Dihydroxy-3-methylpentanoate:NADP+ oxidoreductase (isomerizing), EC 1.1.1.86
   NADP + 2,3-Dihydroxy-3-methylvalerate ⇌ NADPH + H+ + (R)-3-Hydroxy-3-methyl-2-oxopentanoate  (cytosol)
   Genes: KJIPPC_07705 or KJIPPC_07705 or KJIPPC_07705

2. (S)-2-Aceto-2-hydroxybutanoate:NADP+ oxidoreductase (isomerizing), EC 1.1.1.86, 5.4.99.3
   2-Aceto-2-hydroxybutanoate ⇌ (R)-3-Hydroxy-3-methyl-2-oxopentanoate  (cytosol)
   Genes: KJIPPC_07705 or KJIPPC_07705 or KJIPPC_07705

3. 3-Isopropylmalate hydro-lyase, EC 4.2.1.33
   3-Isopropylmalate ⇌ H2O + 2-Isopropylmaleate  (cytosol)
   Genes: KJIPPC_03820 and KJIPPC_03825

4. 2-Isopropylmalate hydro-lyase, EC 4.2.1.33
   2-Isopropylmalate ⇌ H2O + 2-Isopropylmaleate  (cytosol)
   Genes: KJIPPC_03825 or KJIPPC_03820

5. 3-Isopropylmalate:NAD+ oxidoreductase, EC 1.1.1.85
   NAD + 3-Isopropylmalate ⇌ NADH + H+ + 2-isopropyl-3-oxosuccinate  (cytosol)
   Genes: KJIPPC_06235

6. 2-Oxo-4-methyl-3-carboxypentanoate decarboxylation
   H+ + 2-isopropyl-3-oxosuccinate → CO2 + 4MOP  (cytosol)

7. (R)-2,3-Dihydroxy-3-methylpentanoate hydro-lyase, EC 4.2.1.9
   2,3-Dihydroxy-3-methylvalerate → H2O + 3MOP  (cytosol)
   Genes: KJIPPC_06240

8. (2R,3S)-3-methylmalate:NAD+ oxidoreductase, EC 1.1.1.85
   NADH + CO2 + 2-Oxobutyrate ⇌ NAD + D-erythro-3-Methylmalate  (cytosol)
   Genes: KJIPPC_06235

9. (R)-2,3-Dihydroxy-3-methylbutanoate:NADP+ oxidoreductase (isomerizing), EC 1.1.1.86
   NADP + 2,3-Dihydroxy-isovalerate ⇌ NADPH + H+ + 2-Oxo-3-hydroxyisovalerate  (cytosol)
   Genes: KJIPPC_07705 or KJIPPC_07705 or KJIPPC_07705

10. pyruvate:2-oxobutanoate acetaldehydetransferase (decarboxylating), EC 2.2.1.6
   Pyruvate + H+ + 2-Oxobutyrate → CO2 + 2-Aceto-2-hydroxybutanoate  (cytosol)
   Genes: (KJIPPC_05255 or KJIPPC_07710) and (KJIPPC_05250 or KJIPPC_06245)

11. pyruvate:pyruvate acetaldehydetransferase (decarboxylating), EC 2.2.1.6, 4.1.3.18
   2 Pyruvate + H+ → CO2 + (2S)-2-hydroxy-2-methyl-3-oxobutanoate  (cytosol)
   Genes: (KJIPPC_05255 or KJIPPC_07710) and (KJIPPC_05250 or KJIPPC_06245)

12. (R)-2,3-Dihydroxy-3-methylbutanoate hydro-lyase, EC 4.2.1.9
   (2R)-2,3-dihydroxy-3-methylbutanoate → H2O + 3-Methyl-2-oxobutanoate  (cytosol)
   Genes: KJIPPC_06240

13. acetyl-CoA:3-methyl-2-oxobutanoate C-acetyltransferase (thioester-hydrolysing, carboxymethyl-forming), EC 2.3.3.13, 4.1.3.12
   H2O + Acetyl-CoA + 3-Methyl-2-oxobutanoate → CoA + H+ + 2-Isopropylmalate  (cytosol)
   Genes: KJIPPC_06600 or KJIPPC_08055

Subsystem: Valine, leucine and isoleucine biosynthesis